One subsystem of AGORA 1.03 Laribacter hongkongensis HLHK9, a genome-scale metabolic model of Laribacter hongkongensis HLHK9: 7 reactions and 7 genes.

1. Hydroxymethylglutaryl-CoA lyase, EC 4.1.3.4
   Hydroxymethylglutaryl-CoA → acetoacetate + Acetyl-CoA  (cytosol)
   Genes: 557598.5.peg.1925

2. acetoacetyl-CoA reductase reversible
   Acetoacetyl-CoA + H+ + NADPH → (S)-3-hydroxybutanoyl-CoA(4-) + NADP+  (cytosol)
   Genes: 557598.5.peg.206

3. succinate-semialdehyde dehydrogenase (NAD), reversible
   H2O + NAD+ + Succinic semialdehyde ⇌ 2 H+ + NADH + Succinate  (cytosol)
   Genes: 557598.5.peg.653

4. succinate-semialdehyde dehydrogenase (NADP), reversible
   H2O + NADP+ + Succinic semialdehyde ⇌ 2 H+ + NADPH + Succinate  (cytosol)
   Genes: 557598.5.peg.653 or 557598.5.peg.2639

5. acyl-CoA dehydrogenase (butanoyl-CoA), EC 1.3.1.44, 1.3.1.9, 1.3.99.2
   crotonoyl-CoA(4-) + H+ + NADH ⇌ Butanoyl-CoA + NAD+  (cytosol)
   Genes: 557598.5.peg.952

6. acyl-CoA dehydrogenase (butanoyl-CoA)
   Butanoyl-CoA + FAD → crotonoyl-CoA(4-) + FADH2  (cytosol)
   Genes: 557598.5.peg.1922

7. Phosphate butyryltransferase (EC 2.3.1.19)
   Butanoyl-CoA + phosphate ⇌ Butanoyl phosphate + CoA  (cytosol)
   Genes: 557598.5.peg.2298

Subsystem: Butanoate metabolism